# Cardiolipin Biosynthesis CL(i-12:0/18:2(9Z,11Z)/i-12:0/i-15:0) (SMP0049239, PW050147)

Organism: Homo sapiens
Category: Disease

## Description
Cardiolipin (CL) is an important component of the inner mitochondrial membrane where it constitutes about 20% of the total lipid composition. It is essential for the optimal function of numerous enzymes that are involved in mitochondrial energy metabolism. (Wikipedia) Cardiolipin biosynthesis occurs mainly in the mitochondria, but there also exists an alternative synthesis route for CDP-diacylglycerol that takes place in the endoplasmic reticulum. This second route may supplement this pathway. All membrane-localized enzymes are coloured dark green in the image. First, dihydroxyacetone phosphate (or glycerone phosphate) from glycolysis is used by the cytosolic enzyme glycerol-3-phosphate dehydrogenase [NAD(+)] to synthesize sn-glycerol 3-phosphate. Second, the mitochondrial outer membrane enzyme glycerol-3-phosphate acyltransferase esterifies an acyl-group to the sn-1 position of sn-glycerol 3-phosphate to form 1-acyl-sn-glycerol 3-phosphate (lysophosphatidic acid or LPA). Third, the enzyme 1-acyl-sn-glycerol-3-phosphate acyltransferase converts LPA into phosphatidic acid (PA or 1,2-diacyl-sn-glycerol 3-phosphate) by esterifying an acyl-group to the sn-2 position of the glycerol backbone. PA is then transferred to the inner mitochondrial membrane to continue cardiolipin synthesis. Fourth, magnesium-dependent phosphatidate cytidylyltransferase catalyzes the conversion of PA into CDP-diacylglycerol. Fifth, CDP-diacylglycerol--glycerol-3-phosphate 3-phosphatidyltransferase synthesizes phosphatidylglycerophosphate (PGP). Sixth, phosphatidylglycerophosphatase and protein-tyrosine phosphatase dephosphorylates PGP to form phosphatidylglycerol (PG). Last, cardiolipin synthase catalyzes the synthesis of cardiolipin by transferring a phosphatidyl group from a second CDP-diacylglycerol to PG. It requires a divalent metal cation cofactor. Newly synthesized cardiolipins undergo remodeling, a process carried out by the enzyme tafazzin. A mutated tafazzin gene disrupts this post-synthetic remodeling and causes Barth syndrome (BTHS), an X-linked human disease (PMID: 16973164). BTHS patients seem to lack acyl specificity and consequently, many potential cardiolipin species can exist (PMID: 16226238).

## Reactions and transport
1. NADH + Dihydroxyacetone phosphate + Hydrogen Ion => NAD + Glycerol 3-phosphate; catalysed by Glycerol-3-phosphate dehydrogenase [NAD(+)], cytoplasmic (GPD1)
2. Isododecanoyl-CoA + Glycerol 3-phosphate => Coenzyme A + LPA(i-12:0/0:0); catalysed by Glycerol-3-phosphate acyltransferase 1, mitochondrial (GPAM)
3. LPA(i-12:0/0:0) + (9Z,11Z)-Octadecadienoyl-CoA => Coenzyme A + PA(i-12:0/18:2(9Z,11Z)); catalysed by 1-acyl-sn-glycerol-3-phosphate acyltransferase epsilon (AGPAT5)
4. Cytidine triphosphate + PA(i-12:0/18:2(9Z,11Z)) => CDP-DG(i-12:0/18:2(9Z,11Z)) + Pyrophosphate; catalysed by Phosphatidate cytidylyltransferase 2 (CDS2); EC 2.7.7.41
5. CDP-DG(i-12:0/18:2(9Z,11Z)) + Glycerol 3-phosphate => Cytidine monophosphate + PGP(i-12:0/18:2(9Z,11Z)); catalysed by CDP-diacylglycerol--glycerol-3-phosphate 3-phosphatidyltransferase, mitochondrial (PGS1); EC 2.7.8.5
6. PGP(i-12:0/18:2(9Z,11Z)) + Water => PG(i-12:0/18:2(9Z,11Z)) + Phosphate; catalysed by Phosphatidylglycerophosphatase and protein-tyrosine phosphatase 1 (PTPMT1)
7. PG(i-12:0/18:2(9Z,11Z)) + CDP-DG(i-12:0/i-15:0) => Cytidine monophosphate + CL(i-12:0/18:2(9Z,11Z)/i-12:0/i-15:0); catalysed by Cardiolipin synthase (CRLS1)

## Linked pathways
Glycolysis via Dihydroxyacetone phosphate

## Proteins
Phosphatidate cytidylyltransferase 2 (CDS2, O95674); Cardiolipin synthase (CRLS1, Q9UJA2); CDP-diacylglycerol--glycerol-3-phosphate 3-phosphatidyltransferase, mitochondrial (PGS1, Q32NB8); Glycerol-3-phosphate acyltransferase 1, mitochondrial (GPAM, Q9HCL2); Glycerol-3-phosphate dehydrogenase [NAD(+)], cytoplasmic (GPD1, P21695); Phosphatidylglycerophosphatase and protein-tyrosine phosphatase 1 (PTPMT1, Q8WUK0); 1-acyl-sn-glycerol-3-phosphate acyltransferase epsilon (AGPAT5, Q9NUQ2)

## Metabolites
(9Z,11Z)-Octadecadienoyl-CoA; CDP-DG(i-12:0/18:2(9Z,11Z)); CDP-DG(i-12:0/i-15:0); CL(i-12:0/18:2(9Z,11Z)/i-12:0/i-15:0); Coenzyme A; Cytidine monophosphate; Cytidine triphosphate; Dihydroxyacetone phosphate; Glycerol 3-phosphate; Hydrogen Ion; Isododecanoyl-CoA; LPA(i-12:0/0:0); NAD; NADH; PA(i-12:0/18:2(9Z,11Z)); PG(i-12:0/18:2(9Z,11Z)); PGP(i-12:0/18:2(9Z,11Z)); Phosphate; Pyrophosphate; Water

## References
PMID 16678169, PMID 21173190, PMID 22409430, PMID 18238778, PMID 16460752, PMID 24549054, PMID 7772607, PMID 14702039, PMID 17974005